SRR9220429.asm1 (Gibbons-Lab/2021_microbiome_course_data): Propanoate metabolism
Organism: an organism or community that the file does not name
5 reactions and 5 genes.
The model file names no subsystems; reactions are grouped by the subsystem or pathway that their identifiers have in BiGG, VMH, KEGG or MetaCyc, so a group may be only a fragment of its pathway.

reaction | equation | compartment | EC | gene rule | PMID
Acetyl-CoA synthase (propionate) | ATP + CoA + Propionate (n-C3:0) => AMP + Propanoyl-CoA + Diphosphate | cytosol | 6.2.1.17 | k141_1765_33 or k141_2006_70 or k141_2318_5 | -
PACPT_1 | CoA + Propionyladenylate <=> AMP + Propanoyl-CoA | cytosol | - | k141_2006_70 or k141_2318_5 | -
Propionyl-CoA carboxylase | ATP + Bicarbonate + Propanoyl-CoA => ADP + H+ + (S)-Methylmalonyl-CoA + Phosphate | cytosol | 6.4.1.3 | k141_2874_1 or (k141_2874_1 and k141_3396_2) | -
APAT_1 | ATP + Propionate (n-C3:0) <=> Propionyladenylate + Diphosphate | cytosol | - | k141_2006_70 or k141_2318_5 | -
(S)-Methylmalonate semialdehyde:NAD+ oxidoreductase (CoA-propanoylating) | CoA + (S)-Methylmalonate semialdehyde + NAD+ => CO2 + NADH + Propanoyl-CoA | cytosol | 1.2.1.27 | - | -

Genes: k141_1765_33, k141_2006_70, k141_2318_5, k141_2874_1, k141_3396_2